A KEGG organism pathway
Organism: Malaciobacter marinus (Prokaryotes > Bacteria > Campylobacterota > Malaciobacter) (part 5 of 6)
Projected from a reference pathway through KEGG orthologs, so not all of it need apply to this organism.

Further reactions
- O-Phospho-L-homoserine <=> L-Threonine. O-Phospho-L-homoserine + H2O <=> L-Threonine + Orthophosphate (R01466, EC 4.2.3.1). Catalysed by threonine synthase: thrC (AMRN_0393), AMRN_1195.
- Reduced FMN <=> FMN. Reduced FMN + NAD+ <=> FMN + NADH + H+ (R05705, EC 1.5.1.39). Catalysed by FMN reductase [NAD(P)H]: rdxA (AMRN_0020).
- 1-Dephospho-KDO2-lipid A <=> 1-PEtN-KDO2-lipid A. Phosphatidylethanolamine + 1-Dephospho-KDO2-lipid A <=> Diacylglycerol + 1-PEtN-KDO2-lipid A (R12202, EC 2.7.8.43). Catalysed by lipid A ethanolaminephosphotransferase: AMRN_1815.
- L-Serine <=> Pyruvate. L-Serine <=> Pyruvate + Ammonia (R00220, EC 4.3.1.19). Catalysed by threonine dehydratase: ilvA.
- 8-Amino-7-(carboxyamino)nonanoate <=> Dethiobiotin. 8-Amino-7-(carboxyamino)nonanoate + ATP <=> Dethiobiotin + ADP + Orthophosphate (R12934, EC 6.3.3.3). Catalysed by dethiobiotin synthetase: bioD.
- UDP-2-acetamido-2-deoxy-alpha-D-ribo-hex-3-uluronate <=> UDP-2-acetamido-3-amino-2,3-dideoxy-alpha-D-glucuronate. UDP-2-acetamido-2-deoxy-alpha-D-ribo-hex-3-uluronate + L-Glutamate <=> UDP-2-acetamido-3-amino-2,3-dideoxy-alpha-D-glucuronate + 2-Oxoglutarate (R10141, EC 2.6.1.98). Catalysed by UDP-2-acetamido-2-deoxy-ribo-hexuluronate aminotransferase: AMRN_0880.
- UDP-2-acetamido-3-amino-2,3-dideoxy-alpha-D-glucuronate <=> UDP-2,3-diacetamido-2,3-dideoxy-alpha-D-glucuronate. Acetyl-CoA + UDP-2-acetamido-3-amino-2,3-dideoxy-alpha-D-glucuronate <=> CoA + UDP-2,3-diacetamido-2,3-dideoxy-alpha-D-glucuronate (R10100, EC 2.3.1.201). Catalysed by UDP-2-acetamido-3-amino-2,3-dideoxy-glucuronate N-acetyltransferase: AMRN_0881.
- 1D-myo-Inositol 3-phosphate <=> myo-Inositol. 1D-myo-Inositol 3-phosphate + H2O <=> myo-Inositol + Orthophosphate (R01187, EC 3.1.3.25). Catalysed by myo-inositol-1(or 4)-monophosphatase: suhB (AMRN_0579), AMRN_1928.
- (S)-Malate <=> Pyruvate + CO2. (S)-Malate + NADP+ <=> Pyruvate + CO2 + NADPH + H+ (R00216, EC 1.1.1.40). Catalysed by malate dehydrogenase (oxaloacetate-decarboxylating)(NADP+): maeA (AMRN_1523).
- Dihydrolipoylprotein <=> Lipoylprotein. Dihydrolipoylprotein + NAD+ <=> Lipoylprotein + NADH + H+ (R03815, EC 1.8.1.4). Catalysed by dihydrolipoyl dehydrogenase: lpdA.
- 1-Acyl-sn-glycerol 3-phosphate <=> Phosphatidate. Phosphatidate + CoA <=> 1-Acyl-sn-glycerol 3-phosphate + Acyl-CoA (R02241, EC 2.3.1.51). Catalysed by 1-acyl-sn-glycerol-3-phosphate acyltransferase: plsC (AMRN_0293), AMRN_1713.
- dTDP-4-dehydro-beta-L-rhamnose <=> dTDP-L-rhamnose. dTDP-L-rhamnose + NADP+ <=> dTDP-4-dehydro-beta-L-rhamnose + NADPH + H+ (R02777, EC 1.1.1.133). Catalysed by dTDP-4-dehydrorhamnose reductase: AMRN_2671.
- (S)-1-Pyrroline-5-carboxylate <=> L-Proline. L-Proline + NAD+ <=> (S)-1-Pyrroline-5-carboxylate + NADH + H+ (R01248, EC 1.5.1.2). Catalysed by pyrroline-5-carboxylate reductase: proC.
- Ectoine <=> N(alpha)-Acetyl-L-2,4-diaminobutyrate. Ectoine + H2O <=> N(alpha)-Acetyl-L-2,4-diaminobutyrate (R09800, EC 3.5.4.44). Catalysed by ectoine hydrolase: doeA (AMRN_1667).
- Prephenate <=> Phenylpyruvate. Prephenate <=> Phenylpyruvate + H2O + CO2 (R01373, EC 4.2.1.51). Catalysed by chorismate mutase / prephenate dehydratase: pheA.
- Phenylpyruvate <=> L-Phenylalanine. L-Phenylalanine + 2-Oxoglutarate <=> Phenylpyruvate + L-Glutamate (R00694, EC 2.6.1.1, 2.6.1.9). Catalysed by aspartate aminotransferase: aspB; histidinol-phosphate aminotransferase: hisC.
- Succinate semialdehyde <=> Succinate. Succinate semialdehyde + NAD+ + H2O <=> Succinate + NADH + H+ (R00713, EC 1.2.1.16). Catalysed by succinate-semialdehyde dehydrogenase / glutarate-semialdehyde dehydrogenase: gabD.
- Succinate semialdehyde <=> Succinate. Succinate semialdehyde + NADP+ + H2O <=> Succinate + NADPH + H+ (R00714, EC 1.2.1.16, 1.2.1.79). Catalysed by succinate-semialdehyde dehydrogenase / glutarate-semialdehyde dehydrogenase: gabD.
- L-Arogenate <=> L-Phenylalanine. L-Arogenate <=> L-Phenylalanine + H2O + CO2 (R00691, EC 4.2.1.51). Catalysed by chorismate mutase / prephenate dehydratase: pheA.
- gamma-L-Glutamyl-L-cysteine <=> Glutathione. ATP + gamma-L-Glutamyl-L-cysteine + Glycine <=> ADP + Orthophosphate + Glutathione (R00497, EC 6.3.2.3). Catalysed by glutathione synthase: AMRN_1344.
- D-Glucose 1-phosphate <=> D-Glucose 6-phosphate (R08639, EC 5.4.2.2). Catalysed by phosphomannomutase / phosphoglucomutase: AMRN_0028.
- Thiosulfate <=> Tetrathionate. 2 Thiosulfate + 2 Ferricytochrome c <=> Tetrathionate + 2 Ferrocytochrome c (R00029, EC 1.8.2.2). Catalysed by thiosulfate dehydrogenase: AMRN_1786.
- Ubiquinone + NADH + H+ => Ubiquinol + NAD+. Ubiquinone + NADH + H+ + 4 H+ <=> Ubiquinol + NAD+ + 4 H+ (R11945, EC 7.1.1.2). Catalysed by NADH-quinone oxidoreductase subunit A: nuoA (AMRN_2366), nuoA2 (AMRN_2697); NADH-quinone oxidoreductase subunit B: nuoB (AMRN_2367), nuoB2 (AMRN_2696); NADH-quinone oxidoreductase subunit C: nuoC2 (AMRN_2695); NADH-quinone oxidoreductase subunit D: nuoD2 (AMRN_2694); NADH-quinone oxidoreductase subunit E: nuoE (AMRN_2369), nuoE2 (AMRN_2693); NADH-quinone oxidoreductase subunit F: nuoF (AMRN_2370), AMRN_2692; NADH-quinone oxidoreductase subunit G: nuoG (AMRN_2372), nuoG2 (AMRN_2691); NADH-quinone oxidoreductase subunit H: nuoH (AMRN_2373), nuoH2 (AMRN_2690); NADH-quinone oxidoreductase subunit I: nuoI (AMRN_2374), nuoI2 (AMRN_2689); NADH-quinone oxidoreductase subunit J: nuoJ (AMRN_2375), nuoJ2 (AMRN_2688); NADH-quinone oxidoreductase subunit K: nuoK (AMRN_2376), nuoK2 (AMRN_2687); NADH-quinone oxidoreductase subunit L: nuoL (AMRN_2377), nuoL2 (AMRN_2686); NADH-quinone oxidoreductase subunit M: nuoM (AMRN_2378), nuoM2 (AMRN_2685); NADH-quinone oxidoreductase subunit N: nuoN (AMRN_2379), nuoN2 (AMRN_2684); NADH-quinone oxidoreductase subunit C/D: nuoCD (AMRN_2368).
- D-Ribose 5-phosphate <=> 5-Phospho-alpha-D-ribose 1-diphosphate. ATP + D-Ribose 5-phosphate <=> AMP + 5-Phospho-alpha-D-ribose 1-diphosphate (R01049, EC 2.7.6.1). Catalysed by ribose-phosphate pyrophosphokinase: prs (AMRN_0616).
- Thiosulfate <=> Sulfate. Thiosulfate + 5 H2O + 8 Ferricytochrome c <=> 2 Sulfate + 8 Ferrocytochrome c + 10 H+ (R10151). Catalysed by L-cysteine S-thiosulfotransferase: soxA (AMRN_0700); L-cysteine S-thiosulfotransferase: soxX (AMRN_0697); S-sulfosulfanyl-L-cysteine sulfohydrolase: soxB (AMRN_0703); sulfane dehydrogenase subunit SoxC: soxC (AMRN_0695); sulfur-oxidizing protein SoxY: soxY (AMRN_0698); sulfur-oxidizing protein SoxZ: soxZ (AMRN_0699); S-disulfanyl-L-cysteine oxidoreductase SoxD: soxD (AMRN_0696).
- 2-Oxoadipate <=> Glutaryl-CoA. 2-Oxoadipate + CoA + NAD+ <=> Glutaryl-CoA + CO2 + NADH + H+ (R01933, EC 1.2.1.-). Catalysed by dihydrolipoyl dehydrogenase: lpdA.
- Malonyl-[acyl-carrier protein] + Hexadecanoyl-[acp] <=> 3-Oxostearoyl-[acp]. Hexadecanoyl-[acp] + Malonyl-[acyl-carrier protein] <=> 3-Oxostearoyl-[acp] + Acyl-carrier protein + CO2 (R07762, EC 2.3.1.179). Catalysed by 3-oxoacyl-[acyl-carrier-protein] synthase II: fabF.
- 3-Oxostearoyl-[acp] <=> (3R)-3-Hydroxyoctadecanoyl-[acyl-carrier protein]. 3-Oxostearoyl-[acp] + NADPH + H+ <=> (3R)-3-Hydroxyoctadecanoyl-[acyl-carrier protein] + NADP+ (R07763, EC 1.1.1.100). Catalysed by 3-oxoacyl-[acyl-carrier protein] reductase: fabG, AMRN_0784.
- (3R)-3-Hydroxyoctadecanoyl-[acyl-carrier protein] <=> (2E)-Octadecenoyl-[acp]. (3R)-3-Hydroxyoctadecanoyl-[acyl-carrier protein] <=> (2E)-Octadecenoyl-[acp] + H2O (R07764, EC 2.3.1.-, 4.2.1.-). Catalysed by 3-hydroxyacyl-[acyl-carrier-protein] dehydratase: fabZ.
- (2E)-Octadecenoyl-[acp] <=> Octadecanoyl-[acyl-carrier protein]. (2E)-Octadecenoyl-[acp] + NADH + H+ <=> Octadecanoyl-[acyl-carrier protein] + NAD+ (R07765, EC 1.3.1.9). Catalysed by enoyl-[acyl-carrier protein] reductase I: fabI.
- CoA <=> Acyl-carrier protein. CoA + Apo-[acyl-carrier protein] <=> Adenosine 3',5'-bisphosphate + Acyl-carrier protein (R01625, EC 2.7.8.7). Catalysed by holo-[acyl-carrier protein] synthase: acpS (AMRN_2515).
- Acyl-carrier protein <=> Pantetheine 4'-phosphate. Acyl-carrier protein + H2O <=> Pantetheine 4'-phosphate + Apo-[acyl-carrier protein] (R01623, EC 3.1.4.14). Catalysed by acyl carrier protein phosphodiesterase: AMRN_1487.
- Propanoyl-CoA <=> Propanoyl phosphate. Propanoyl-CoA + Orthophosphate <=> Propanoyl phosphate + CoA (R00921, EC 2.3.1.8). Catalysed by phosphate acetyltransferase: pta.
- Fumarate <=> L-Aspartate. L-Aspartate <=> Fumarate + Ammonia (R00490, EC 4.3.1.1). Catalysed by aspartate ammonia-lyase: aspA (AMRN_2569).
- L-Glutamate <=> L-Glutamine. L-Glutamine + H2O <=> L-Glutamate + Ammonia (R00256, EC 3.5.1.2, 6.3.5.5). Catalysed by glutaminase: glsA (AMRN_2816); carbamoyl-phosphate synthase large subunit: carB; carbamoyl-phosphate synthase small subunit: carA; phosphoribosylformylglycinamidine synthase subunit PurQ / glutaminase: purQ.
- 2-Oxoglutaramate <=> 2-Oxoglutarate. 2-Oxoglutaramate + H2O <=> 2-Oxoglutarate + Ammonia (R00269, EC 3.5.1.3). Catalysed by omega-amidase: AMRN_0027.
- L-Glutamate <=> D-Glutamate (R00260, EC 5.1.1.3). Catalysed by glutamate racemase: murI (AMRN_2429).
- 2-Oxoglutarate <=> L-Glutamate. 2 L-Glutamate + NADP+ <=> L-Glutamine + 2-Oxoglutarate + NADPH + H+ (R00114, EC 1.4.1.13). Catalysed by glutamate synthase (NADPH) large chain: gltB; glutamate synthase (NADPH) small chain: AMRN_0023, gltD.
- L-Glutamate <=> (S)-1-Pyrroline-5-carboxylate. (S)-1-Pyrroline-5-carboxylate + NAD+ + 2 H2O <=> L-Glutamate + NADH + H+ (R00707, EC 1.2.1.88). Catalysed by RHH-type transcriptional regulator, proline utilization regulon repressor / proline dehydrogenase / delta 1-pyrroline-5-carboxylate dehydrogenase: putA.
- 2-Oxoglutarate <=> L-Glutamate. L-Glutamate + NAD+ + H2O <=> 2-Oxoglutarate + Ammonia + NADH + H+ (R00243, EC 1.4.1.2). Catalysed by glutamate dehydrogenase: gdh2 (AMRN_0996).
- (4R)-4-Hydroxy-2-oxoglutarate <=> L-erythro-4-Hydroxyglutamate. L-erythro-4-Hydroxyglutamate + 2-Oxoglutarate <=> (4R)-4-Hydroxy-2-oxoglutarate + L-Glutamate (R05052, EC 2.6.1.1). Catalysed by aspartate aminotransferase: aspB.
- L-erythro-4-Hydroxyglutamate <=> L-1-Pyrroline-3-hydroxy-5-carboxylate. L-1-Pyrroline-3-hydroxy-5-carboxylate + NAD+ + 2 H2O <=> L-erythro-4-Hydroxyglutamate + NADH + H+ (R04444, EC 1.2.1.88). Catalysed by RHH-type transcriptional regulator, proline utilization regulon repressor / proline dehydrogenase / delta 1-pyrroline-5-carboxylate dehydrogenase: putA.
- L-erythro-4-Hydroxyglutamate <=> L-1-Pyrroline-3-hydroxy-5-carboxylate. L-1-Pyrroline-3-hydroxy-5-carboxylate + NADP+ + 2 H2O <=> L-erythro-4-Hydroxyglutamate + NADPH + H+ (R04445, EC 1.2.1.88). Catalysed by RHH-type transcriptional regulator, proline utilization regulon repressor / proline dehydrogenase / delta 1-pyrroline-5-carboxylate dehydrogenase: putA.
- L-erythro-4-Hydroxyglutamate <=> L-4-Hydroxyglutamate semialdehyde. L-erythro-4-Hydroxyglutamate + NADH + H+ <=> L-4-Hydroxyglutamate semialdehyde + NAD+ + H2O (R05051, EC 1.2.1.88). Catalysed by RHH-type transcriptional regulator, proline utilization regulon repressor / proline dehydrogenase / delta 1-pyrroline-5-carboxylate dehydrogenase: putA.
- (4R)-4-Hydroxy-2-oxoglutarate <=> L-erythro-4-Hydroxyglutamate. D-Aspartate + (4R)-4-Hydroxy-2-oxoglutarate <=> Oxaloacetate + L-erythro-4-Hydroxyglutamate (R05053, EC 2.6.1.21). Catalysed by D-alanine transaminase: AMRN_1562.
- Glyoxylate <=> Glycolate. Glycolate + Acceptor <=> Glyoxylate + Reduced acceptor (R00476, EC 1.1.99.14). Catalysed by glycolate dehydrogenase FAD-linked subunit: AMRN_0174; glycolate dehydrogenase iron-sulfur subunit: AMRN_1337.
- Ammonia <=> Hydroxylamine. Ammonia + NAD+ + H2O <=> Hydroxylamine + NADH + H+ (R00143, EC 1.7.99.1). Catalysed by hydroxylamine reductase: AMRN_0022.
- Acetate <=> Acetyl adenylate. ATP + Acetate <=> Diphosphate + Acetyl adenylate (R00316, EC 6.2.1.1). Catalysed by acetyl-CoA synthetase: AMRN_1289.
- Acetyl adenylate <=> Acetyl-CoA. Acetyl adenylate + CoA <=> AMP + Acetyl-CoA (R00236, EC 6.2.1.1). Catalysed by acetyl-CoA synthetase: AMRN_1289.
- Acetaldehyde <=> Acetate. Acetaldehyde + NADP+ + H2O <=> Acetate + NADPH + H+ (R00711, EC 1.2.1.-). Catalysed by aldehyde dehydrogenase: aldB (AMRN_2468).
- D-Ribose 1,5-bisphosphate <=> 5-Phospho-alpha-D-ribose 1-diphosphate. D-Ribose 1,5-bisphosphate + ATP <=> 5-Phospho-alpha-D-ribose 1-diphosphate + ADP (R06836, EC 2.7.4.23). Catalysed by ribose 1,5-bisphosphokinase: AMRN_1301.
- Pyruvate <=> (R)-Lactate. (R)-Lactate + Acceptor <=> Pyruvate + Reduced acceptor (R00297, EC 1.1.99.6). Catalysed by D-lactate dehydrogenase: AMRN_0077.
- Pyruvate <=> L-Cysteine. L-Cysteine + H2O <=> Hydrogen sulfide + Pyruvate + Ammonia (R00782, EC 4.4.1.13). Catalysed by cysteine-S-conjugate beta-lyase: metC; cysteine-S-conjugate beta-lyase: AMRN_2365.
- L-Cystine <=> Thiocysteine. L-Cystine + H2O <=> Pyruvate + Ammonia + Thiocysteine (R02408, EC 4.4.1.13). Catalysed by cysteine-S-conjugate beta-lyase: metC; cysteine-S-conjugate beta-lyase: AMRN_2365.
- L-Cysteate <=> 3-Sulfopyruvate. L-Cysteate + 2-Oxoglutarate <=> 3-Sulfopyruvate + L-Glutamate (R02433, EC 2.6.1.1). Catalysed by aspartate aminotransferase: aspB.
- Pyruvate <=> D-Alanine. D-Alanine + 2-Oxoglutarate <=> Pyruvate + D-Glutamate (R01148, EC 2.6.1.21). Catalysed by D-alanine transaminase: AMRN_1562.
- D-Alanine <=> D-Alanyl-D-alanine. ATP + 2 D-Alanine <=> ADP + Orthophosphate + D-Alanyl-D-alanine (R01150, EC 6.3.2.4). Catalysed by D-alanine-D-alanine ligase: ddlA (AMRN_0916).
- Pyruvate <=> D-Alanine. D-Amino acid + Pyruvate <=> 2-Oxo acid + D-Alanine (R01344, EC 2.6.1.21). Catalysed by D-alanine transaminase: AMRN_1562.
- Pyruvate <=> Acetate. Pyruvate + Ubiquinone + H2O <=> Acetate + Ubiquinol + CO2 (R03145, EC 1.2.5.1). Catalysed by pyruvate dehydrogenase (quinone): AMRN_2091.
- 3-Sulfinylpyruvate <=> 3-Sulfino-L-alanine. 3-Sulfino-L-alanine + 2-Oxoglutarate <=> 3-Sulfinylpyruvate + L-Glutamate (R02619, EC 2.6.1.1). Catalysed by aspartate aminotransferase: aspB.
- L-Cysteine + [Enzyme]-cysteine <=> [Enzyme]-S-sulfanylcysteine. [Enzyme]-cysteine + L-Cysteine <=> [Enzyme]-S-sulfanylcysteine + L-Alanine (R07460, EC 2.8.1.7). Catalysed by cysteine desulfurase: iscS (AMRN_0816), AMRN_1980.
- Mercaptopyruvate <=> L-Cysteine. L-Cysteine + 2-Oxoglutarate <=> Mercaptopyruvate + Glutamate (R00896, EC 2.6.1.1). Catalysed by aspartate aminotransferase: aspB.
- Methylglyoxal <=> Hydroxyacetone. Methylglyoxal + NADPH + H+ <=> Hydroxyacetone + NADP+ (R02528, EC 1.1.1.-). Catalysed by NADP-dependent alcohol dehydrogenase: AMRN_1884.
- Phosphoenolpyruvate <=> Pyruvate. Nucleoside triphosphate + Pyruvate <=> NDP + Phosphoenolpyruvate (R02320, EC 2.7.1.40). Catalysed by pyruvate kinase: pykF.
- Oxaloacetate <=> L-Aspartate. L-Aspartate + H2O + Oxygen <=> Oxaloacetate + Ammonia + Hydrogen peroxide (R00357, EC 1.4.3.16). Catalysed by L-aspartate oxidase: nadB.
- Oxaloacetate <=> Pyruvate. Oxaloacetate + 2 Sodium cation <=> Pyruvate + CO2 + 2 Sodium cation (R12212, EC 7.2.4.2). Catalysed by oxaloacetate decarboxylase (Na+ extruding) subunit gamma: oadG (AMRN_1365); carboxybiotin decarboxylase: oadB (AMRN_1363).
- L-Threonine O-3-phosphate <=> D-1-Aminopropan-2-ol O-phosphate. L-Threonine O-3-phosphate <=> D-1-Aminopropan-2-ol O-phosphate + CO2 (R06530, EC 4.1.1.81). Catalysed by threonine-phosphate decarboxylase: cobD (AMRN_2607).
- 2-Oxoglutarate <=> Succinyl-CoA. 2-Oxoglutarate + CoA + NAD+ <=> Succinyl-CoA + CO2 + NADH + H+ (R08549, EC 1.2.1.105). Catalysed by dihydrolipoyl dehydrogenase: lpdA.
- D-Glutamate <=> D-Glutamine. D-Glutamine + H2O <=> D-Glutamate + Ammonia (R01579, EC 3.5.1.2). Catalysed by glutaminase: glsA; phosphoribosylformylglycinamidine synthase subunit PurQ / glutaminase: purQ.
- (9Z,12Z,15Z)-Octadecatrienoic acid <=> Phosphatidylcholine. Phosphatidylcholine + H2O <=> 1-Acyl-sn-glycero-3-phosphocholine + (9Z,12Z,15Z)-Octadecatrienoic acid (R07859, EC 3.1.1.4). Catalysed by phospholipase A1/A2: pldA (AMRN_1845).
- (9Z,12Z,15Z)-Octadecatrienoic acid <=> Phosphatidylcholine. Phosphatidylcholine + H2O <=> 2-Acyl-sn-glycero-3-phosphocholine + (9Z,12Z,15Z)-Octadecatrienoic acid (R07860, EC 3.1.1.32). Catalysed by phospholipase A1/A2: pldA.
- D-Phenylalanine <=> Phenylpyruvate. D-Phenylalanine + H2O + Quinone <=> Phenylpyruvate + Ammonia + Hydroquinone (R01374, EC 1.4.5.1). Catalysed by D-amino-acid dehydrogenase: AMRN_0925.
- D-Phenylalanine <=> Phenylpyruvate. D-Phenylalanine + 2-Oxoglutarate <=> Phenylpyruvate + D-Glutamate (R01582, EC 2.6.1.21). Catalysed by D-alanine transaminase: AMRN_1562.
- Itaconate <=> Itaconyl-CoA. ATP + Itaconate + CoA <=> ADP + Orthophosphate + Itaconyl-CoA (R02404, EC 6.2.1.5). Catalysed by succinyl-CoA synthetase alpha subunit: sucD; succinyl-CoA synthetase beta subunit: sucC.
- GTP <=> Guanosine 3'-diphosphate 5'-triphosphate. ATP + GTP <=> AMP + Guanosine 3'-diphosphate 5'-triphosphate (R00429, EC 2.7.6.5). Catalysed by GTP diphosphokinase / guanosine-3',5'-bis(diphosphate) 3'-diphosphatase: spoT (AMRN_0848).
- Guanosine 3'-diphosphate 5'-triphosphate <=> Guanosine 3',5'-bis(diphosphate). Guanosine 3'-diphosphate 5'-triphosphate + H2O <=> Guanosine 3',5'-bis(diphosphate) + Orthophosphate (R03409, EC 3.6.1.11, 3.6.1.40). Catalysed by exopolyphosphatase / guanosine-5'-triphosphate,3'-diphosphate pyrophosphatase: AMRN_1447, gppA (AMRN_1926).
- Guanosine 3',5'-bis(diphosphate) <=> GDP. Guanosine 3',5'-bis(diphosphate) + H2O <=> GDP + Diphosphate (R00336, EC 3.1.7.2). Catalysed by GTP diphosphokinase / guanosine-3',5'-bis(diphosphate) 3'-diphosphatase: spoT; guanosine-3',5'-bis(diphosphate) 3'-pyrophosphohydrolase: AMRN_1835.
- GDP <=> GTP. GTP + Pyruvate <=> GDP + Phosphoenolpyruvate (R00430, EC 2.7.1.40). Catalysed by pyruvate kinase: pykF.
- GTP <=> 3',5'-Cyclic GMP. GTP <=> 3',5'-Cyclic GMP + Diphosphate (R00434, EC 4.6.1.1). Catalysed by adenylate cyclase: AMRN_0829.
- 3',5'-Cyclic GMP <=> GMP. 3',5'-Cyclic GMP + H2O <=> GMP (R01234, EC 3.1.4.17). Catalysed by 3',5'-cyclic-nucleotide phosphodiesterase: AMRN_0485.
- Guanine <=> GMP. GMP + Diphosphate <=> Guanine + 5-Phospho-alpha-D-ribose 1-diphosphate (R01229, EC 2.4.2.22). Catalysed by xanthine phosphoribosyltransferase: AMRN_1870.
- Xanthine <=> Xanthosine 5'-phosphate. Xanthosine 5'-phosphate + Diphosphate <=> Xanthine + 5-Phospho-alpha-D-ribose 1-diphosphate (R02142, EC 2.4.2.22). Catalysed by xanthine phosphoribosyltransferase: AMRN_1870.
- Xanthosine 5'-phosphate <=> Xanthosine. Xanthosine 5'-phosphate + H2O <=> Xanthosine + Orthophosphate (R02719, EC 3.1.3.5). Catalysed by 5'/3'-nucleotidase: umpG.
- Xanthosine <=> Xanthine. Xanthosine + Orthophosphate <=> Xanthine + alpha-D-Ribose 1-phosphate (R02297, EC 2.4.2.1). Catalysed by purine/pyrimidine-nucleoside phosphorylase: AMRN_0904.
- dGTP <=> dGMP. dGTP + H2O <=> dGMP + Diphosphate (R01855, EC 3.6.1.-). Catalysed by XTP/dITP diphosphohydrolase: AMRN_0720.
- dGTP <=> Deoxyguanosine. dGTP + H2O <=> Deoxyguanosine + Triphosphate (R01856, EC 3.1.5.1). Catalysed by dGTPase: dgt (AMRN_1939).
- Deoxyguanosine <=> dGMP. dGMP + H2O <=> Deoxyguanosine + Orthophosphate (R01968, EC 3.1.3.5). Catalysed by 5'/3'-nucleotidase: umpG.
- GTP <=> dGTP. GTP + Formate <=> dGTP + CO2 + H2O (R11633, EC 1.1.98.6). Catalysed by ribonucleoside-triphosphate reductase (formate): nrdD2 (AMRN_1340).
- Dihydrofolate <=> Folate. Dihydrofolate + NAD+ <=> Folate + NADH + H+ (R02235, EC 1.5.1.3). Catalysed by dihydrofolate reductase: folA.
- Folate <=> Tetrahydrofolate. Tetrahydrofolate + 2 NAD+ <=> Folate + 2 NADH + 2 H+ (R00937, EC 1.5.1.3). Catalysed by dihydrofolate reductase: folA.
- Tetrahydrofolate <=> 10-Formyltetrahydrofolate. 10-Formyltetrahydrofolate + H2O <=> Formate + Tetrahydrofolate (R00944, EC 3.5.1.10). Catalysed by formyltetrahydrofolate deformylase: purU (AMRN_1522).
- Folinic acid <=> 5,10-Methenyltetrahydrofolate. ATP + Folinic acid + H+ <=> ADP + Orthophosphate + 5,10-Methenyltetrahydrofolate (R02301, EC 6.3.3.2). Catalysed by 5-formyltetrahydrofolate cyclo-ligase: fau (AMRN_1780).
- Tetrahydrofolate <=> 10-Formyltetrahydrofolate. L-Methionyl-tRNA + 10-Formyltetrahydrofolate <=> Tetrahydrofolate + N-Formylmethionyl-tRNA (R03940, EC 2.1.2.9). Catalysed by methionyl-tRNA formyltransferase: AMRN_0885, fmt (AMRN_2051).
- Tetrahydrofolate <=> 5,10-Methenyltetrahydrofolate. 5'-Phosphoribosylglycinamide + 5,10-Methenyltetrahydrofolate + H2O <=> 5'-Phosphoribosyl-N-formylglycinamide + Tetrahydrofolate (R04326, EC 2.1.2.2). Catalysed by phosphoribosylglycinamide formyltransferase 1: purN.
- Folate <=> Tetrahydrofolate. Tetrahydrofolate + 2 NADP+ <=> Folate + 2 NADPH + 2 H+ (R00940, EC 1.5.1.3). Catalysed by dihydrofolate reductase: folA.
- Dihydrofolate <=> Folate. Dihydrofolate + NADP+ <=> Folate + NADPH + H+ (R02236, EC 1.5.1.3). Catalysed by dihydrofolate reductase: folA.
- L-Methionine <=> Methanethiol. O-Acetyl-L-homoserine + Methanethiol <=> L-Methionine + Acetate (R00651, EC 2.5.1.49). Catalysed by O-acetylhomoserine (thiol)-lyase: metY (AMRN_2790).
- Hydrogen sulfide <=> Thiosulfate. Thiosulfate + Menaquinol <=> Sulfite + Hydrogen sulfide + Menaquinone (R10149, EC 1.8.5.5). Catalysed by thiosulfate reductase / polysulfide reductase chain A: AMRN_0240, AMRN_2501.
- Adenylyl sulfate <=> P1,P4-Bis(5'-adenosyl)tetraphosphate. Adenylyl sulfate + ATP <=> Sulfate + P1,P4-Bis(5'-adenosyl)tetraphosphate (R01618, EC 2.7.7.53). Catalysed by ATP adenylyltransferase: AMRN_0919.
- Adenosine <=> Adenine. Adenosine + Orthophosphate <=> Adenine + alpha-D-Ribose 1-phosphate (R01561, EC 2.4.2.1). Catalysed by purine-nucleoside/S-methyl-5'-thioadenosine phosphorylase / adenosine deaminase: AMRN_1524; purine/pyrimidine-nucleoside phosphorylase: AMRN_0904.
- AMP <=> Adenine. AMP + Diphosphate <=> Adenine + 5-Phospho-alpha-D-ribose 1-diphosphate (R00190, EC 2.4.2.7). Catalysed by adenine phosphoribosyltransferase: apt (AMRN_0871).
- P1,P4-Bis(5'-adenosyl)tetraphosphate <=> ADP. ADP + ATP <=> Orthophosphate + P1,P4-Bis(5'-adenosyl)tetraphosphate (R00126, EC 2.7.7.53). Catalysed by ATP adenylyltransferase: AMRN_0919.
- ATP <=> 3',5'-Cyclic AMP. ATP <=> 3',5'-Cyclic AMP + Diphosphate (R00089, EC 4.6.1.1). Catalysed by adenylate cyclase: AMRN_0829.
- 3',5'-Cyclic AMP <=> AMP. 3',5'-Cyclic AMP + H2O <=> AMP (R00191, EC 3.1.4.17). Catalysed by 3',5'-cyclic-nucleotide phosphodiesterase: AMRN_0485.
- dATP <=> dADP. dATP + Pyruvate <=> dADP + Phosphoenolpyruvate (R01138, EC 2.7.1.40). Catalysed by pyruvate kinase: pykF.
- dADP <=> dAMP. ATP + dAMP <=> ADP + dADP (R01547, EC 2.7.4.3). Catalysed by adenylate kinase: adk.
- dAMP <=> Deoxyadenosine. dAMP + H2O <=> Deoxyadenosine + Orthophosphate (R02088, EC 3.1.3.5). Catalysed by 5'/3'-nucleotidase: umpG.
- ATP <=> dATP. ATP + Formate <=> dATP + CO2 + H2O (R11634, EC 1.1.98.6). Catalysed by ribonucleoside-triphosphate reductase (formate): nrdD2.
- 1-(5'-Phosphoribosyl)-5-amino-4-imidazolecarboxamide <=> 5-Amino-4-imidazolecarboxyamide. 1-(5'-Phosphoribosyl)-5-amino-4-imidazolecarboxamide + Diphosphate <=> 5-Amino-4-imidazolecarboxyamide + 5-Phospho-alpha-D-ribose 1-diphosphate (R04378, EC 2.4.2.7). Catalysed by adenine phosphoribosyltransferase: apt.
- Hypoxanthine <=> Adenine. Adenine + H2O <=> Hypoxanthine + Ammonia (R01244, EC 3.5.4.2). Catalysed by adenine deaminase: add (AMRN_1938).
- Dimethylallyl diphosphate <=> tRNA containing 6-isopentenyladenosine. Dimethylallyl diphosphate + tRNA adenine <=> Diphosphate + tRNA containing 6-isopentenyladenosine (R01122, EC 2.5.1.75). Catalysed by tRNA dimethylallyltransferase: miaA (AMRN_0117).
- D-Fructose 1-phosphate <=> Glycerone phosphate. D-Fructose 1-phosphate <=> Glycerone phosphate + D-Glyceraldehyde (R02568, EC 4.1.2.13). Catalysed by fructose-bisphosphate aldolase, class II: fbaA.
- CTP <=> CMP. CTP + H2O <=> CMP + Diphosphate (R00515, EC 3.6.1.-). Catalysed by nucleoside triphosphate pyrophosphatase: maf (AMRN_0311).
- CMP <=> Cytidine. CMP + H2O <=> Cytidine + Orthophosphate (R00511, EC 3.1.3.5). Catalysed by 5'/3'-nucleotidase: umpG.
- Cytidine <=> Cytosine. Cytidine + Orthophosphate <=> Cytosine + alpha-D-Ribose 1-phosphate (R02296, EC 2.4.2.2). Catalysed by purine/pyrimidine-nucleoside phosphorylase: AMRN_0904.
- dUDP <=> dUMP. ATP + dUMP <=> ADP + dUDP (R02098, EC 2.7.4.9). Catalysed by dTMP kinase: tmk.
- dUMP <=> dCMP. dCMP + H2O <=> dUMP + Ammonia (R01663, EC 3.5.4.12). Catalysed by dCMP deaminase: AMRN_0067.
- dUTP <=> UTP. UTP + Formate <=> dUTP + CO2 + H2O (R11635, EC 1.1.98.6). Catalysed by ribonucleoside-triphosphate reductase (formate): nrdD2.
- CTP <=> dCTP. CTP + Formate <=> dCTP + CO2 + H2O (R11636, EC 1.1.98.6). Catalysed by ribonucleoside-triphosphate reductase (formate): nrdD2.
- Glutaconyl-1-CoA <=> Crotonoyl-CoA. Glutaconyl-1-CoA <=> Crotonoyl-CoA + CO2 (R03028, EC 1.3.8.6, 7.2.4.5). Catalysed by carboxybiotin decarboxylase: oadB.
- D-Lysine <=> 6-Amino-2-oxohexanoate. D-Lysine + 2-Oxo acid <=> 6-Amino-2-oxohexanoate + D-Amino acid (R02851, EC 2.6.1.21). Catalysed by D-alanine transaminase: AMRN_1562.
- L-Serine <=> 5,10-Methylenetetrahydromethanopterin. L-Serine + 5,6,7,8-Tetrahydromethanopterin <=> 5,10-Methylenetetrahydromethanopterin + Glycine + H2O (R09099, EC 2.1.2.1). Catalysed by glycine hydroxymethyltransferase: glyA2, glyA1.
- D-Glycerate <=> 2-Hydroxy-3-oxopropanoate. D-Glycerate + NAD+ <=> 2-Hydroxy-3-oxopropanoate + NADH + H+ (R01745, EC 1.1.1.60). Catalysed by 2-hydroxy-3-oxopropionate reductase: AMRN_1193.
- D-Glycerate <=> 2-Hydroxy-3-oxopropanoate. D-Glycerate + NADP+ <=> 2-Hydroxy-3-oxopropanoate + NADPH + H+ (R01747, EC 1.1.1.60). Catalysed by 2-hydroxy-3-oxopropionate reductase: AMRN_1193.
- Chitobiose <=> N-Acetyl-D-glucosamine. Chitobiose + H2O <=> 2 N-Acetyl-D-glucosamine (R00022, EC 3.2.1.52). Catalysed by beta-N-acetylhexosaminidase: AMRN_1948.
- Uroporphyrinogen I <=> Coproporphyrinogen I. Uroporphyrinogen I <=> Coproporphyrinogen I + 4 CO2 (R04972, EC 4.1.1.37). Catalysed by uroporphyrinogen decarboxylase: hemE.
- Hydroxyproline <=> L-1-Pyrroline-3-hydroxy-5-carboxylate. Hydroxyproline + NAD+ <=> L-1-Pyrroline-3-hydroxy-5-carboxylate + NADH + H+ (R03291, EC 1.5.1.2). Catalysed by pyrroline-5-carboxylate reductase: proC.
- Hydroxyproline <=> L-1-Pyrroline-3-hydroxy-5-carboxylate. Hydroxyproline + NADP+ <=> L-1-Pyrroline-3-hydroxy-5-carboxylate + NADPH + H+ (R03293, EC 1.5.1.2). Catalysed by pyrroline-5-carboxylate reductase: proC.
- alpha-D-Ribose 1-phosphate <=> D-Ribose 5-phosphate (R01057, EC 5.4.2.2). Catalysed by phosphomannomutase / phosphoglucomutase: AMRN_0028.
- UMP <=> UTP. UTP + H2O <=> UMP + Diphosphate (R00662, EC 3.6.1.-). Catalysed by nucleoside triphosphate pyrophosphatase: maf.
- UMP <=> Uridine. UMP + H2O <=> Uridine + Orthophosphate (R00963, EC 3.1.3.5). Catalysed by 5'/3'-nucleotidase: umpG.
- UMP <=> Uracil. UMP + Diphosphate <=> Uracil + 5-Phospho-alpha-D-ribose 1-diphosphate (R00966, EC 2.4.2.9). Catalysed by uracil phosphoribosyltransferase: upp (AMRN_1866).
- Thiamin diphosphate <=> Thiamin triphosphate. Thiamin diphosphate + ADP <=> Thiamin triphosphate + AMP (R11319, EC 2.7.4.3). Catalysed by adenylate kinase: adk.
- Inositol 1-phosphate <=> myo-Inositol. Inositol 1-phosphate + H2O <=> myo-Inositol + Orthophosphate (R01185, EC 3.1.3.25). Catalysed by myo-inositol-1(or 4)-monophosphatase: suhB, AMRN_1928.
- Menaquinone <=> Menaquinol. Menaquinone + H+ + NADH <=> Menaquinol + NAD+ (R02964, EC 1.6.5.2). Catalysed by NAD(P)H dehydrogenase (quinone): AMRN_2634.
- 2-Polyprenyl-6-methoxy-1,4-benzoquinone <=> 2-Polyprenyl-3-methyl-6-methoxy-1,4-benzoquinone. 2-Polyprenyl-6-methoxy-1,4-benzoquinone + S-Adenosyl-L-methionine <=> 2-Polyprenyl-3-methyl-6-methoxy-1,4-benzoquinone + S-Adenosyl-L-homocysteine (R08774). Catalysed by demethylmenaquinone methyltransferase / 2-methoxy-6-polyprenyl-1,4-benzoquinol methylase: ubiE.
- Links Ubiquinol and Ubiquinone. 2 Ubiquinol + Oxygen + 4 H+ <=> 2 Ubiquinone + 2 H2O + 4 H+ (R11325, EC 7.1.1.7). Catalysed by cytochrome bd ubiquinol oxidase subunit I: cioA (AMRN_2181); cytochrome bd ubiquinol oxidase subunit II: cioB (AMRN_2180).
- meso-2,6-Diaminoheptanedioate <=> UDP-N-acetylmuramoyl-L-alanyl-gamma-D-glutamyl-meso-2,6-diaminopimelate. ATP + UDP-N-acetylmuramoyl-L-alanyl-D-glutamate + meso-2,6-Diaminoheptanedioate <=> ADP + Orthophosphate + UDP-N-acetylmuramoyl-L-alanyl-gamma-D-glutamyl-meso-2,6-diaminopimelate (R02788, EC 6.3.2.13). Catalysed by UDP-N-acetylmuramoyl-L-alanyl-D-glutamate--2,6-diaminopimelate ligase: murE (AMRN_0655).
- UDP-N-acetylmuramoyl-L-alanyl-gamma-D-glutamyl-meso-2,6-diaminopimelate <=> UDP-N-acetylmuramoyl-L-alanyl-D-glutamyl-6-carboxy-L-lysyl-D-alanyl-D-alanine. ATP + UDP-N-acetylmuramoyl-L-alanyl-gamma-D-glutamyl-meso-2,6-diaminopimelate + D-Alanyl-D-alanine <=> ADP + Orthophosphate + UDP-N-acetylmuramoyl-L-alanyl-D-glutamyl-6-carboxy-L-lysyl-D-alanyl-D-alanine (R04617, EC 6.3.2.10). Catalysed by UDP-N-acetylmuramoyl-tripeptide--D-alanyl-D-alanine ligase: murF (AMRN_0918).

The pathway described above: Metabolic pathways - Malaciobacter marinus
KEGG pathway amar01100
